Path2Models BMID000000142289: Porphyrin and chlorophyll metabolism
Organism: Mycoplasma leachii (strain 99/014/6)
1 reaction and 1 gene.
The model assigns no subsystems; reactions are grouped by the KEGG pathway of their KEGG reaction, so a group may be only a fragment of its pathway. Arrows are two-way because the pipeline did not curate directions.

- ATP + L-glutamate + tRNA(Glu) ⇌ diphosphate(3-) + AMP + L-glutamyl-tRNA(Glu) in the intracellular. L-glutamate:tRNA(Glu) ligase (AMP-forming) (EC 6.1.1.17, 6.1.1.24), encoded by MLEA_003830.